D-Glutamine and D-glutamate metabolism in Parasutterella excrementihominis YIT 11859
Subsystem of 762966.3 (emmamglass/ProbioticsAndWomensHealth), a genome-scale metabolic model of Parasutterella excrementihominis YIT 11859. It holds 3 reactions and 4 genes.
The model file names no subsystems; reactions are grouped by the subsystem or pathway that their identifiers have in BiGG, VMH, KEGG or MetaCyc, so a group may be only a fragment of its pathway.
Identifiers like bbgw:UT28_C0001G0113 are KEGG genes, often of other species, which seem to stand in for this genome's matching genes.

1. UDP-N-acetylmuramate:L-alanine ligase (ADP-forming), EC 6.3.2.8
   L-Alanine + UDP-MurNAc + ATP => UDP-N-acetylmuramoyl-L-alanine + ADP + Phosphate + H+  (cytosol)
   Genes: bbgw:UT28_C0001G0113 or bbay:A4V04_11940

2. UDP-N-acetylmuramoyl-L-alanine:D-glutamate ligase(ADP-forming), EC 6.3.2.9
   D-Glutamate + UDP-N-acetylmuramoyl-L-alanine + ATP => UDP-N-acetylmuramoyl-L-alanyl-D-glutamate + ADP + Phosphate + H+  (cytosol)
   Genes: bbay:A4V04_11955

3. Glutamate Racemase, EC 5.1.1.3
   L-Glutamate <=> D-Glutamate  (cytosol)
   Genes: bbay:A4V04_01025

Genes: bbgw:UT28_C0001G0113, bbay:A4V04_11940, bbay:A4V04_11955, bbay:A4V04_01025